One subsystem of Generated by homology with MetaCyc database (JunGeng/Microbiota-D3), a genome-scale metabolic model of Roseburia intestinalis: 3 reactions and 3 genes.

reaction | equation | compartment | EC | gene rule | PMID
glucose-1-phosphate thymidylyltransferase;dTDP-glucose pyrophosphorylase | alpha-D-glucopyranose 1-phosphate + H+ + dTTP → dTDP-alpha-D-glucose + diphosphate | system | 2.7.7.24 | WP_006856690.1 | -
dTDP-glucose 4,6-dehydratase;dTDP-D-glucose 4,6-dehydratase;dTDP-glucose-4,6-dehydratase | dTDP-alpha-D-glucose → dTDP-4-dehydro-6-deoxy-alpha-D-glucopyranose + H2O | system | 4.2.1.46 | WP_044998866.1 | -
dTDP-3-amino-3,6-dideoxy-alpha-D-glucopyranose transaminase | 2-oxoglutarate + dTDP-3-amino-3,6-dideoxy-alpha-D-glucopyranose ⇌ dTDP-3-dehydro-6-deoxy-alpha-D-glucopyranose + L-glutamate | system | 2.6.1.89 | WP_006857346.1 | -

Subsystem: dTDP-alpha-D-mycaminose biosynthesis